# Pantothenate and CoA biosynthesis - Wolbachia endosymbiont of Drosophila ananassae
KEGG pathway wea00770
Organism: Wolbachia endosymbiont of Drosophila ananassae (Prokaryotes > Bacteria > Alphaproteobacteria > Wolbachia)
Projected from a reference pathway through KEGG orthologs, so not all of it need apply to this organism.
Class: Metabolism > Metabolism of cofactors and vitamins

[Reactions]
Pantetheine 4'-phosphate <=> Dephospho-CoA. ATP + Pantetheine 4'-phosphate <=> Diphosphate + Dephospho-CoA (R03035, EC 2.7.7.3). Catalysed by pantetheine-phosphate adenylyltransferase: coaD (EA652_0338).
Dephospho-CoA => CoA. ATP + Dephospho-CoA <=> ADP + CoA (R00130, EC 2.7.1.24). Catalysed by dephospho-CoA kinase: coaE (EA652_0167).
CoA + Apo-[acyl-carrier protein] => Acyl-carrier protein + Adenosine 3',5'-bisphosphate. CoA + Apo-[acyl-carrier protein] <=> Adenosine 3',5'-bisphosphate + Acyl-carrier protein (R01625, EC 2.7.8.7). Catalysed by holo-[acyl-carrier protein] synthase: acpS (EA652_0770).
